One subsystem of Arnold2014_fum2_Cntl_Loopless_Cyclic (HAHerrmann/FluxSamplingCol0Fum2), a genome-scale metabolic model of Arabidopsis thaliana: 6 reactions and 14 genes.

reaction | equation | compartment | EC | gene rule | PMID
2-IPM synthase | H2O, water + Acetyl-Coenzyme A + 3-Methyl-2-oxobutanoate → CoA + H+, proton + 2-Isopropylmalate | chloroplast | 2.3.3.13 | 2*(MAML-4) or 4*(IMS1) | - Closed in the default model.
3-IPM dehydratase | 2-Isopropylmalate → H2O, water + 2-Isopropylmaleate | chloroplast | 4.2.1.33 | (AT2G43090 or IPMI2 or IPMI1) and IIL1 | - Closed in the default model.
3-IPM dehydratase | 2-Isopropylmaleate + H2O, water → 3-Isopropylmalate | chloroplast | 4.2.1.33 | (AT2G43090 or IPMI2 or IPMI1) and IIL1 | - Closed in the default model.
3-IPM dehydrogenase | NAD+ + 3-Isopropylmalate → H+, proton + 2-Isopropyl-3-oxosuccinate + NADH | chloroplast | 1.1.1.85 | IMD2 or IMD1 or IMD3 | - Closed in the default model.
spontaneous | 2-Isopropyl-3-oxosuccinate + H+, proton → 4-Methyl-2-oxopentanoate + CO2, carbon dioxide | chloroplast | - | - | - Closed in the default model.
B.-chain-aa transaminase | Glutamate + 4-Methyl-2-oxopentanoate → alpha-Ketoglutarate, 2-Oxoglutarate + Leucine | chloroplast | 2.6.1.42 | BCAT3 or BCAT-2 or ATBCAT-5 | - Closed in the default model.

Genes: 2*, MAML-4, 4*, IMS1, AT2G43090, IPMI2, IPMI1, IIL1, IMD2, IMD1, IMD3, BCAT3, BCAT-2, ATBCAT-5

Subsystem: leucine synthesis